PYRUVATE METABOLISM in an organism or community that the file does not name
Subsystem of Reduced_model_CF_ZeLa_P6_Bio148 (LewisLabUCSD/iCHO3K), a genome-scale metabolic model of an organism or community that the file does not name. It holds 21 reactions and 33 genes.

1. hydroxyacylglutathione hydrolase, mitochondrial (GLYOXm), EC 3.1.2.6
   h2o + (r)-s-lactoylglutathionate(1-) => proton + reduced glutathione + (r)-lactate  (mitochondrion)
   Genes: Hagh

2. lactaldehyde dehydrogenase, mitochondrial (LCADim)
   h2o + nicotinamide adenine dinucleotide + (s)-lactaldehyde => 2 proton + nicotinamide adenine dinucleotide - reduced + (s)-lactate  (mitochondrion)
   Genes: Aldh6a1 or Aldh5a1 or Aldh4a1 or Aldh18a1 or Aldh2 or Aldh1b1

3. malic enzyme (NAD), mitochondrial (ME1m), EC 1.1.1.38, 1.1.1.39
   nicotinamide adenine dinucleotide + (s)-malate(2-) => pyruvate + nicotinamide adenine dinucleotide - reduced + co2  (mitochondrion)
   Genes: Me2

4. pyruvate carboxylase (PCm), EC 6.4.1.1
   pyruvate + atp c10h12n5o13p3 + bicarbonate => proton + oxaloacetate + adp c10h12n5o10p2 + phosphate  (mitochondrion)
   Genes: Pc

5. malic enzyme (NADP) (ME2), EC 1.1.1.40
   nicotinamide adenine dinucleotide phosphate + (s)-malate(2-) => co2 + nicotinamide adenine dinucleotide phosphate - reduced + pyruvate  (cytosol)
   Genes: Me1

6. malic enzyme (NADP), mitochondrial (ME2m), EC 1.1.1.40
   nicotinamide adenine dinucleotide phosphate + (s)-malate(2-) => pyruvate + co2 + nicotinamide adenine dinucleotide phosphate - reduced  (mitochondrion)
   Genes: Me3 or Me2

7. methyglyoxylate synthase 2 (from g3p) (MGSA2)
   glyceraldehyde 3-phosphate => phosphate + methylglyoxal  (cytosol)

8. aldose reductase (methylglyoxal) (ALR2), EC 1.1.1, 1.1.1.-
   proton + nicotinamide adenine dinucleotide phosphate - reduced + methylglyoxal => nicotinamide adenine dinucleotide phosphate + acetol cytosol  (cytosol)
   Genes: LOC100751755 or Akr1b1 or Akr1a1

9. aldose reductase (acetol) (ALR3)
   proton + nicotinamide adenine dinucleotide phosphate - reduced + acetol cytosol => nicotinamide adenine dinucleotide phosphate + (s)-propane-1,2-diol  (cytosol)
   Genes: LOC100751755 or Akr1b1 or Akr1a1

10. alcohol dehydrogenase (L-1,2-propanediol) (ALCD21_L)
   nicotinamide adenine dinucleotide + (s)-propane-1,2-diol => proton + nicotinamide adenine dinucleotide - reduced + (s)-lactaldehyde  (cytosol)
   Genes: LOC100767633 or LOC100756617 or LOC100760081 or LOC100767061 or Adh7 or Adh5 or Adhfe1 or LOC100773005

11. alcohol dehydrogenase (L-lactaldehyde) (ALCD22_L), EC 1.1.1.21, 1.1.1.6, 1.1.1.78
   nicotinamide adenine dinucleotide + (s)-lactaldehyde => proton + nicotinamide adenine dinucleotide - reduced + methylglyoxal  (cytosol)
   Genes: LOC100767633 or LOC100756617 or LOC100760081 or LOC100767061 or Adh7 or Adh5 or Adhfe1 or LOC100773005

12. D-Lactaldehyde:NAD+ 1-oxidoreductase (LALDO2x), EC 1.1.1.78, 1.1.1.79
   proton + nicotinamide adenine dinucleotide - reduced + methylglyoxal => nicotinamide adenine dinucleotide + (r)-lactaldehyde  (cytosol)
   Genes: Akr1b1

13. alcohol dehydrogenase (D-lactaldehyde) (ALCD22_D)
   nicotinamide adenine dinucleotide + (r)-lactaldehyde => proton + nicotinamide adenine dinucleotide - reduced + methylglyoxal  (cytosol)
   Genes: LOC100767633 or LOC100756617 or LOC100760081 or LOC100767061 or Adh7 or Adh5 or Adhfe1 or LOC100773005

14. D-Lactaldehyde:NAD+ oxidoreductase (glutathione-formylating) (LALDO)
   nicotinamide adenine dinucleotide + reduced glutathione + (r)-lactaldehyde <=> proton + nicotinamide adenine dinucleotide - reduced + (r)-s-lactoylglutathionate(1-)  (cytosol)
   Genes: Adh5

15. hydroxyacylglutathione hydrolase (GLYOX), EC 3.1.2.6
   h2o + (r)-s-lactoylglutathionate(1-) => proton + reduced glutathione + (r)-lactate  (cytosol)
   Genes: Hagh

16. lactaldehyde dehydrogenase (LCADi_D), EC 1.2.1.23, 1.2.1.3
   h2o + nicotinamide adenine dinucleotide + (r)-lactaldehyde => 2 proton + nicotinamide adenine dinucleotide - reduced + (r)-lactate  (cytosol)
   Genes: LOC100756470 or Aldh1a3 or LOC100755596 or LOC100757658 or LOC100757371 or Aldh7a1 or Aldh9a1 or Aldh3b2 or Aldh1a2

17. Propane-1,2-diol:NAD+ 1-oxidoreductase (PPDOx)
   proton + nicotinamide adenine dinucleotide - reduced + (r)-lactaldehyde => nicotinamide adenine dinucleotide + (r)-propane-1,2-diol  (cytosol)
   Genes: Akr1b1

18. alcohol dehydrogenase (D-1,2-propanediol) (ALCD21_D), EC 1.1.1.77
   nicotinamide adenine dinucleotide + (r)-propane-1,2-diol => proton + nicotinamide adenine dinucleotide - reduced + (r)-lactaldehyde  (cytosol)
   Genes: LOC100767633 or LOC100756617 or LOC100760081 or LOC100767061 or Adh7 or Adh5 or Adhfe1 or LOC100773005

19. Propane-1,2-diol:NADP+ 1-oxidoreductase (PPDOy), EC 1.1.1
   proton + nicotinamide adenine dinucleotide phosphate - reduced + (r)-lactaldehyde => nicotinamide adenine dinucleotide phosphate + (r)-propane-1,2-diol  (cytosol)
   Genes: Akr1a1 or LOC100757262 or Akr1b8 or Akr1b1

20. Propane-1, 2-Diol:NAD+ 1-Oxidoreductase (HMR_3855)
   proton + nicotinamide adenine dinucleotide phosphate - reduced + (s)-lactaldehyde => nicotinamide adenine dinucleotide phosphate + (r)-propane-1,2-diol  (cytosol)
   Genes: Akr1b1 or Akr1b8

21. lactaldehyde dehydrogenase (LCADi), EC 1.2.1.22
   h2o + nicotinamide adenine dinucleotide + (s)-lactaldehyde => 2 proton + nicotinamide adenine dinucleotide - reduced + (s)-lactate  (cytosol)
   Genes: LOC100756470 or Aldh1a3 or LOC100755596 or LOC100757658 or LOC100757371 or Aldh7a1 or Aldh9a1 or Aldh3b2 or Aldh1a2